KBase model GCF_001593245.1: Streptomycin biosynthesis
Organism: Aeromonas veronii
6 reactions and 6 genes.
The model file names no subsystems; reactions are grouped by the subsystem or pathway that their identifiers have in BiGG, VMH, KEGG or MetaCyc, so a group may be only a fragment of its pathway.

reaction | equation | compartment | EC | gene rule | PMID
dTTP:alpha-D-glucose-1-phosphate thymidylyltransferase | Glucose-1-phosphate + TTP <=> PPi + dTDPglucose | cytosol | 2.7.7.24 | AMS64_RS16705 | -
dTDPglucose 4,6-hydro-lyase | dTDPglucose => H2O + dTDP-4-oxo-6-deoxy-D-glucose | cytosol | 4.2.1.46 | AMS64_RS16715 | -
dTDP-4-dehydro-6-deoxy-D-glucose 3,5-epimerase | dTDP-4-oxo-6-deoxy-D-glucose <=> dTDP-4-oxo-L-rhamnose | cytosol | 5.1.3.13 | AMS64_RS16700 | -
dTDP-6-deoxy-L-mannose:NADP+ 4-oxidoreductase | NADP + dTDP-rhamnose <=> NADPH + H+ + dTDP-4-oxo-L-rhamnose | cytosol | 1.1.1.133 | AMS64_RS16710 | -
1D-myo-Inositol 3-phosphate phosphohydrolase | H2O + Inositol 3-phosphate => Phosphate + L-Inositol | cytosol | 3.1.3.25 | AMS64_RS15030 | -
ATP:D-glucose 6-phosphotransferase | ATP + D-Glucose <=> ADP + H+ + D-glucose-6-phosphate | cytosol | 2.7.1.1, 2.7.1.2 | AMS64_RS07265 | -